Thiamine metabolism in Gardnerella vaginalis
Subsystem of 2702.190 (emmamglass/Gardnerella_Pangenome), a genome-scale metabolic model of Gardnerella vaginalis. It holds 8 reactions and 7 genes.
The model file names no subsystems; reactions are grouped by the subsystem or pathway that their identifiers have in BiGG, VMH, KEGG or MetaCyc, so a group may be only a fragment of its pathway.
Gene identifiers with a prefix, such as gvh:HMPREF9231_0090, appear to be sequence matches in KEGG and can belong to other species.

- 4-Methyl-5--2-hydroxyethyl-thiazole + ATP ⇌ 4-Methyl-5--2-phosphoethyl-thiazole + ADP + H+ in the cytosol. Hydroxyethylthiazole Kinase (EC 2.7.1.50), encoded by gvh:HMPREF9231_0090 or gvh:HMPREF9231_0999.
- Toxopyrimidine → AIR in the cytosol. rxn02485, encoded by gvg:HMPREF0421_20627.
- Glycine → Iminoglycine + 2 H+ in the cytosol. glycine oxidase (EC 1.4.3.19), encoded by gvh:HMPREF9231_1298.
- ATP + Toxopyrimidine ⇌ ADP + H+ + 4-Amino-5-phosphomethyl-2-methylpyrimidine in the cytosol. Hydroxymethylpyrimidine Kinase (Phosphorylating) (EC 2.7.1.49), encoded by gvg:HMPREF0421_20209.
- 4-Amino-5-phosphomethyl-2-methylpyrimidine + ATP ⇌ 4-Amino-2-methyl-5-diphosphomethylpyrimidine + ADP in the cytosol. Hydroxymethylpyrimidine Phosphokinase (EC 2.7.4.7), encoded by gvg:HMPREF0421_20209.
- Thiamin + ATP ⇌ AMP + TPP + H+ in the cytosol. Thiamine Pyrophosphokinase (EC 2.7.6.2), encoded by gvg:HMPREF0421_21167.
- H2O + TPP ⇌ Phosphate + H+ + Thiamine phosphate in the cytosol. Thiamin Diphosphate Phosphohydrolase (EC 3.6.1.15), encoded by psuu:Psuf_007680.
- Thiamine phosphate + H2O → Phosphate + H+ + Thiamin in the cytosol. Rxnqt-4191.D (EC 3.1.3.-, 3.1.3.100, 3.1.3.2), encoded by psuu:Psuf_007680.